C5-Branched dibasic acid metabolism in an organism or community that the file does not name
Subsystem of agita_genomic (mishakula-group/Dechloromonas_agitata_GSM), a genome-scale metabolic model of an organism or community that the file does not name. It holds 6 reactions and 3 genes.
The model file names no subsystems; reactions are grouped by the subsystem or pathway that their identifiers have in BiGG, VMH, KEGG or MetaCyc, so a group may be only a fragment of its pathway.

- ATP0 [agitata_c] + CoA0 [agitata_c] + H+0 [agitata_c] + Itaconate0 [agitata_c] + 0.01 agitata_ITCOALm_agitata_c upper bound [fraction_reaction] <=> ADP0 [agitata_c] + Itaconyl-CoA0 [agitata_c] + Phosphate0 [agitata_c] + 0.01 agitata_ITCOALm_agitata_c lower bound [fraction_reaction]. Itaconate:CoA ligase (ADP-forming) (EC 6.2.1.5), encoded by agitata_NZ_KI912532_1_1792599_1793756 and agitata_NZ_KI912532_1_1793771_1794661. KEGG R02404; MetaNetX MNXR100884.
- CoA0 [agitata_c] + GTP0 [agitata_c] + H+0 [agitata_c] + Itaconate0 [agitata_c] + 0.01 agitata_ITCOAL1m_agitata_c upper bound [fraction_reaction] <=> GDP0 [agitata_c] + Itaconyl-CoA0 [agitata_c] + Phosphate0 [agitata_c] + 0.01 agitata_ITCOAL1m_agitata_c lower bound [fraction_reaction]. Itaconate:CoA ligase (GDP-forming) (EC 6.2.1.4), encoded by agitata_NZ_KI912532_1_1792599_1793756 and agitata_NZ_KI912532_1_1793771_1794661. KEGG R02405; MetaNetX MNXR100883.
- H+0 [agitata_c] + Itaconate0 [agitata_c] + Succinyl-CoA0 [agitata_c] + 0.01 agitata_rxn01734_agitata_c0_agitata_c upper bound [fraction_reaction] <=> Itaconyl-CoA0 [agitata_c] + Succinate0 [agitata_c] + 0.01 agitata_rxn01734_agitata_c0_agitata_c lower bound [fraction_reaction]. Succinyl-CoA:citramalate CoA-transferase (EC 2.8.3.22, 2.8.3.20), encoded by agitata_NZ_KI912532_1_3487556_3486393. KEGG R02407; MetaNetX MNXR107488.
- L-Citramalyl-CoA0 [agitata_c] + 0.01 agitata_rxn01805_agitata_c0_agitata_c upper bound [fraction_reaction] <=> H2O0 [agitata_c] + Itaconyl-CoA0 [agitata_c] + 0.01 agitata_rxn01805_agitata_c0_agitata_c lower bound [fraction_reaction]. (3S)-citramalyl-CoA hydro-lyase (itaconyl-CoA-forming) (EC 4.2.1.56), no gene assigned. KEGG R02491; MetaNetX MNXR107542.
- S-Citramalate0 [agitata_c] + H+0 [agitata_c] + Succinyl-CoA0 [agitata_c] + 0.01 agitata_rxn02258_agitata_c0_agitata_c upper bound [fraction_reaction] <=> L-Citramalyl-CoA0 [agitata_c] + Succinate0 [agitata_c] + 0.01 agitata_rxn02258_agitata_c0_agitata_c lower bound [fraction_reaction]. Succinyl-CoA:citramalate CoA-transferase (EC 2.8.3.22, 2.8.3.20), encoded by agitata_NZ_KI912532_1_3487556_3486393. KEGG R03154; MetaNetX MNXR107988.
- S-Citramalate0 => Acetate0 + Pyruvate0 in the agitata_c. (2S)-2-hydroxy-2-methylbutanedioate pyruvate-lyase (acetate-forming), no gene assigned. KEGG R00325; MetaNetX MNXR106474. Closed in the default model.